Aminoacyl-tRNA biosynthesis in [Bacteroides] pectinophilus (metagenomic species pangenome msp_0376)
Subsystem of Gut microbiome atlas model msp_0376, a genome-scale metabolic model of [Bacteroides] pectinophilus (metagenomic species pangenome msp_0376). It holds 17 reactions.
The model file names no subsystems; reactions are grouped by the subsystem or pathway that their identifiers have in BiGG, VMH, KEGG or MetaCyc, so a group may be only a fragment of its pathway.

reaction | equation | compartment | EC | gene rule | PMID
L-Tyrosine:tRNA(Tyr) ligase (AMP-forming) | ATP + H+ + L-Tyrosine + tRNA(Tyr) → PPi + AMP + L-Tyrosyl-tRNA(Tyr) | cytosol | 6.1.1.1 | - | -
L-Alanine:tRNA(Ala) ligase (AMP-forming) | ATP + L-Alanine + H+ + tRNA(Ala) → PPi + AMP + L-Alanyl-tRNA | cytosol | 6.1.1.7 | - | -
L-Arginine:tRNA(Arg) ligase (AMP-forming) | ATP + L-Arginine + H+ + tRNA(Arg) → PPi + AMP + L-Arginyl-tRNA | cytosol | 6.1.1.19 | - | -
L-Cysteine:tRNA(Cys) ligase (AMP-forming) | ATP + H+ + L-Cysteine + tRNA(Cys) → PPi + AMP + L-Cysteinyl-tRNA(Cys) | cytosol | 6.1.1.16 | - | -
L-Glutamine:tRNA(Gln) ligase (AMP-forming) | ATP + L-Glutamine + H+ + tRNA(Gln) → PPi + AMP + Gln-tRNA(Gln) | cytosol | 6.1.1.18 | - | -
Glycine:tRNA(Gly) ligase (AMP-forming) | ATP + Glycine + H+ + tRNA(Gly) → PPi + AMP + Glycyl-tRNA(Gly) | cytosol | 6.1.1.14 | - | -
L-Histidine:tRNA(His) ligase (AMP-forming) | ATP + H+ + L-Histidine + tRNA(His) → PPi + AMP + L-Histidyl-tRNA(His) | cytosol | 6.1.1.21 | - | -
L-Isoleucine:tRNA(Ile) ligase (AMP-forming) | ATP + H+ + L-Isoleucine + tRNA(Ile) → PPi + AMP + L-Isoleucyl-tRNA(Ile) | cytosol | 6.1.1.5 | - | -
L-Leucine:tRNA(Leu) ligase (AMP-forming) | ATP + H+ + L-Leucine + tRNA(Leu) → PPi + AMP + L-Leucyl-tRNA | cytosol | 6.1.1.4 | - | -
L-Methionine:tRNAMet ligase (AMP-forming) | ATP + L-Methionine + H+ + tRNA(Met) → PPi + AMP + L-Methionyl-tRNA | cytosol | 6.1.1.10 | - | -
L-Phenylalanine:tRNA(Ala) ligase (AMP-forming) | ATP + L-Phenylalanine + H+ + tRNA(Phe) → PPi + AMP + L-Phenylalanyl-tRNA(Phe) | cytosol | 6.1.1.20 | - | -
L-Proline:tRNA(Pro) ligase (AMP-forming) | ATP + H+ + L-Proline + tRNA(Pro) → PPi + AMP + L-Prolyl-tRNA(Pro) | cytosol | 6.1.1.15 | - | -
L-Serine:tRNA(Ser) ligase (AMP-forming) | ATP + L-Serine + tRNA(Ser) → PPi + AMP + L-Seryl-tRNA(Ser) | cytosol | 6.1.1.11 | - | -
L-Threonine:tRNA(Thr) ligase (AMP-forming) | ATP + L-Threonine + tRNA(Thr) → PPi + AMP + L-Threonyl-tRNA(Thr) | cytosol | 6.1.1.3 | - | -
L-Tryptophan -tRNA(Trp) ligase (AMP-forming) | ATP + L-Tryptophan + H+ + tRNA(Trp) → PPi + AMP + L-Tryptophanyl-tRNA(Trp) | cytosol | 6.1.1.2 | - | -
L-Valine:tRNAVal ligase (AMP-forming) | ATP + H+ + L-Valine + tRNA(Val) → PPi + AMP + L-Valyl-tRNA(Val) | cytosol | 6.1.1.9 | - | -
L-Aspartate:tRNA(Asp) ligase (AMP-forming) | ATP + L-Aspartate + H+ + tRNA(Asp) → PPi + AMP + L-Aspartyl-tRNA(Asp) | cytosol | 6.1.1.12, 6.1.1.23 | - | -